Rmarinus_578_model (steinng/rmarinus): Reactions with no subsystem
Organism: an organism or community that the file does not name
40 reactions and 54 genes.

reaction | equation | compartment | EC | gene rule | PMID
GLCt2pp: D-Glucose transport via sodium cotransport (periplasm to cytosol) | D-Glucose [periplasm] + H+ [periplasm] => D-Glucose [cytosol] + H+ [cytosol] | several | - | peg.487 [RMAR_RS02455] or peg.2631 [RMAR_RS02355] or peg.2413 [RMAR_RS11920] or peg.467 [RMAR_RS13025] | -
GLCBt2pp: beta-Glucose transport via sodium cotransport (periplasm to cytosol) | B-Glucose [periplasm] + H+ [periplasm] => B-Glucose [cytosol] + H+ [cytosol] | several | - | peg.487 [RMAR_RS02455] or peg.2631 [RMAR_RS02355] or peg.2413 [RMAR_RS11920] or peg.467 [RMAR_RS13025] | -
GAPD: glyceraldehyde-3-phosphate dehydrogenase | Glyceraldehyde 3-phosphate + NAD+ + Phosphate <=> 3-Phospho-D-glyceroyl phosphate + H+ + NADH | cytosol | 1.2.1.12, 1.2.1.59 | peg.1818 [RMAR_RS08945] | -
RPE: ribulose 5-phosphate 3-epimerase | D-Ribulose 5-phosphate <=> D-Xylulose 5-phosphate | cytosol | 5.1.3.1 | peg.2075 [RMAR_RS10210] | -
EPS_RMAR: Exopolysaccharides | 0.5 dTDPglucose + H2O + 2.45 UDP-D-arabinose + 0.5 UDPglucose + 4.93 UDP-D-xylose => Exopolysaccharides in R. marinus + 0.5 dTDP + 7.88 UDP | cytosol | - | (peg.1134 [RMAR_RS05610] or peg.899 [RMAR_RS04445]) and (peg.892 [RMAR_RS04430] or peg.1900 [RMAR_RS09360] or peg.577 [RMAR_RS02885]) and peg.893 [RMAR_RS14780] and peg.1369 [RMAR_RS06760] and (peg.900 [RMAR_RS04450] or peg.2772 [RMAR_RS13725]) and peg.1135 [RMAR_RS05615] and (peg.2653 [RMAR_RS13130] or peg.1734 [RMAR_RS08525]) and (peg.2654 [RMAR_RS13135] or peg.891 [RMAR_RS04425]) and (1133 or peg.1139 [RMAR_RS05635] or peg.1146 [RMAR_RS05660] or peg.1147 [RMAR_RS05665] or peg.1148 [RMAR_RS05670] or peg.1149 [RMAR_RS05675] or peg.1154 [RMAR_RS05690] or peg.1155 [RMAR_RS05695] or peg.1156 [RMAR_RS05700] or peg.1157 [RMAR_RS05710] or peg.1158 [RMAR_RS05715] or peg.1161 [RMAR_RS05730] or peg.1873 [RMAR_RS09225] or peg.1887 [RMAR_RS09295] or peg.1377 [RMAR_RS06800] or peg.575 [RMAR_RS02875] or peg.574 [RMAR_RS02870] or peg.572 [RMAR_RS02860] or peg.2773 [RMAR_RS13730] or peg.2768 [RMAR_RS13700] or peg.2777 [RMAR_RS13750]) | -
BIOMASS: Biomass | 3.5814 Protein in R. marinus + 0.8643 Glycogen + 0.0252 Peptidoglycan subunit + 0.0032 Exopolysaccharides in R. marinus + 0.0257 Lipid A Disaccharide + 0.0822 DNA in R. marinus + 0.4032 RNA in R. marinus + 0.167 Lipids in R. marinus + 0.0004 Carotenoids in R. marinus + 0.0241 Polyamines in R. marinus + Soluble pool + Inorganic ions + 20 ATP + 20 H2O => 20 ADP + 20 H+ + 20 Phosphate | cytosol | - | - | -
MG2tp | magnesium [periplasm] => Magnesium [cytosol] | several | - | peg.1889 [RMAR_RS09305] and (peg.2135 [RMAR_RS10520] or peg.834 [RMAR_RS04140]) | -
IONS: Inorganic ions | 0.1704 potassium + 0.0114 Ammonium + 0.0076 Magnesium + 0.0045 Calcium + 0.0068 Fe2+ + 0.0068 Fe3+ + 0.003 Cu2+ + 0.003 Mn2+ + 0.003 Molybdate + 0.003 Co2+ + 0.003 Zinc + 0.0038 Sulfate + 0.0038 Phosphate + 0.0038 Sodium => Inorganic ions | cytosol | - | - | -
GLNTAL: glutamyl-tRNA(Gln):L-glutamine amido-ligase (ADP-forming) | ATP + L-Glutamine + L-Glutamyl-tRNA(Glu) + H2O <=> L-Glutaminyl-tRNA(Gln) + ADP + L-Glutamate + H+ + Phosphate | cytosol | - | - | -
PROT_RMAR: Protein synthesis | 0.306 ATP + 2 GTP + 2.306 H2O + 0.0986 L-Alanyl-tRNA(Ala) + 0.0565 L-Arginyl-tRNA(Arg) + 0.0389 L-Asparaginyl-tRNA(Asn) + 0.0389 L-Aspartyl-tRNA(Asp) + 0.0175 L-Cysteinyl-tRNA(Cys) + 0.0603 L-Glutaminyl-tRNA(Gln) + 0.0603 L-Glutamyl-tRNA(Glu) + 0.0908 Glycyl-tRNA(Gly) + 0.0452 L-Histidyl-tRNA(His) + 0.0181 L-Isoleucyl-tRNA(Ile) + 0.0876 L-Leucyl-tRNA(Leu) + 0.0496 L-Lysine-tRNA (Lys) + 0.0217 L-Methionyl-tRNA (Met) + 0.034 L-Phenylalanyl-tRNA(Phe) + 0.0579 L-Prolyl-tRNA(Pro) + 0.0517 L-Seryl-tRNA(Ser) + 0.0599 L-Threonyl-tRNA(Thr) + 0.0109 L-Tryptophanyl-tRNA(Trp) + 0.0335 L-Tyrosyl-tRNA(Tyr) + 0.0682 L-Valyl-tRNA(Val) => Protein in R. marinus + 0.306 ADP + 2 GDP + 2.306 H+ + 2.306 Phosphate + 0.0986 tRNA(Ala) + 0.0565 tRNA(Arg) + 0.0389 tRNA(Asn) + 0.0389 tRNA(Asp) + 0.0175 tRNA(Cys) + 0.1206 tRNA (Glu) + 0.0908 tRNA(Gly) + 0.0452 tRNA(His) + 0.0181 tRNA(Ile) + 0.0876 tRNA(Leu) + 0.0496 tRNA(Lys) + 0.0217 tRNA(Met) + 0.034 tRNA(Phe) + 0.0579 tRNA(Pro) + 0.0517 tRNA(Ser) + 0.0599 tRNA(Thr) + 0.0109 tRNA(Trp) + 0.0335 tRNA(Tyr) + 0.0682 tRNA(Val) | cytosol | - | - | -
ALATRS: Alanyl-tRNA synthetase | tRNA(Ala) + ATP + L-Alanine => L-Alanyl-tRNA(Ala) + AMP + Diphosphate | cytosol | 6.1.1.7 | - | -
ARGTRS: Arginine-tRNA synthetase | tRNA(Arg) + ATP + L-Arginine => L-Arginyl-tRNA(Arg) + AMP + Diphosphate | cytosol | 6.1.1.19 | - | -
ASNTRS: Asparagine-tRNA synthetase | tRNA(Asn) + ATP + L-Asparagine => L-Asparaginyl-tRNA(Asn) + AMP + Diphosphate | cytosol | 6.1.1.22 | - | -
ASPTRS: Aspartate-tRNA synthetase | tRNA(Asp) + ATP + L-Aspartate => L-Aspartyl-tRNA(Asp) + AMP + Diphosphate | cytosol | 6.1.1.12, 6.1.1.23 | - | -
CYSTRS: Cysteine-tRNA synthetase | tRNA(Cys) + ATP + L-Cysteine => L-Cysteinyl-tRNA(Cys) + AMP + Diphosphate | cytosol | 6.1.1.15, 6.1.1.16 | - | -
GLYTRS: Alanyl-tRNA synthetase | tRNA(Gly) + ATP + Glycine => Glycyl-tRNA(Gly) + AMP + Diphosphate | cytosol | 6.1.1.14 | - | -
HISTRS: Histidine-tRNA synthetase | tRNA(His) + ATP + L-Histidine => L-Histidyl-tRNA(His) + AMP + Diphosphate | cytosol | 6.1.1.21 | - | -
ILETRS: Isoleucine-tRNA synthetase | tRNA(Ile) + ATP + L-Isoleucine => L-Isoleucyl-tRNA(Ile) + AMP + Diphosphate | cytosol | 6.1.1.5 | - | -
LEUTRS: Leucine-tRNA synthetase | tRNA(Leu) + ATP + L-Leucine => L-Leucyl-tRNA(Leu) + AMP + Diphosphate | cytosol | 6.1.1.4 | - | -
LYSTRS: Lysine-tRNA synthetase | tRNA(Lys) + ATP + L-Lysine => L-Lysine-tRNA (Lys) + AMP + Diphosphate | cytosol | 6.1.1.6 | - | -
METTRS: Methionine-tRNA synthetase | tRNA(Met) + ATP + L-Methionine => L-Methionyl-tRNA (Met) + AMP + Diphosphate | cytosol | 6.1.1.10 | - | -
PHETRS: Phenylalanine-tRNA synthetase | tRNA(Phe) + ATP + L-Phenylalanine => L-Phenylalanyl-tRNA(Phe) + AMP + Diphosphate | cytosol | 6.1.1.20 | - | -
PROTRS: Proline-tRNA synthetase | tRNA(Pro) + ATP + L-Proline => L-Prolyl-tRNA(Pro) + AMP + Diphosphate | cytosol | 6.1.1.15 | - | -
SERTRS: Serine-tRNA synthetase | tRNA(Ser) + ATP + L-Serine => L-Seryl-tRNA(Ser) + AMP + Diphosphate | cytosol | 6.1.1.11 | - | -
THRTRS: Threonine-tRNA synthetase | tRNA(Thr) + ATP + L-Threonine => L-Threonyl-tRNA(Thr) + AMP + Diphosphate | cytosol | 6.1.1.3 | - | -
TRPTRS: Tryptophan-tRNA synthetase | tRNA(Trp) + ATP + L-Tryptophan => L-Tryptophanyl-tRNA(Trp) + AMP + Diphosphate | cytosol | 6.1.1.2 | - | -
TYRTRS: Tyrosine-tRNA synthetase | tRNA(Tyr) + ATP + L-Tyrosine => L-Tyrosyl-tRNA(Tyr) + AMP + Diphosphate | cytosol | 6.1.1.1 | - | -
VALTRS: Valine-tRNA synthetase | tRNA(Val) + ATP + L-Valine => L-Valyl-tRNA(Val) + AMP + Diphosphate | cytosol | 6.1.1.9 | - | -
DNA_RMAR: DNA synthesis | 1.37 ATP + 0.178 dATP + 0.322 dCTP + 0.178 dTTP + 0.322 dGTP => DNA in R. marinus + 1.37 ADP + 1.37 H+ + 1.37 Phosphate + Diphosphate | cytosol | - | - | -
RNA_RMAR: RNA synthesis | 0.572 ATP + 0.322 CTP + 0.33 GTP + 0.176 UTP => RNA in R. marinus + 0.4 ADP + 0.4 H+ + 0.4 Phosphate + Diphosphate | cytosol | - | - | -
LIP_RMAR: Lipids | 0.0016 Phosphatidylglycerol (i-C14:0) + 0.0002 Phosphatidylglycerol (ditetradecanoyl, n-C14:0) + 0.0084 Phosphatidylglycerol (i-C15:0) + 0.0192 Phosphatidylglycerol (a-C15:0) + 0.0002 Phosphatidylglycerol (n-C15:0) + 0.0131 Phosphatidylglycerol (i-C16:0) + 0.0054 Phosphatidylglycerol (n-C16:0) + 0.0265 Phosphatidylglycerol (i-C17:0) + 0.0185 Phosphatidylglycerol (a-C17:0) + 0.0007 Phosphatidylglycerol (n-C17:0) + 0.0047 Phosphatidylglycerol (i-C18:0) + 0.0009 Phosphatidylglycerol (n-C18:0) + 0.0002 Phosphatidylglycerol (i-C19:0) + 0.0004 Phosphatidylglycerol (a-C19:0) + 0.008 phosphatidylethanolamine (i-C14:0) + 0.001 phosphatidylethanolamine (n-C14:0) + 0.0422 phosphatidylethanolamine (i-C15:0) + 0.0959 phosphatidylethanolamine (a-C15:0) + 0.001 phosphatidylethanolamine (n-C15:0) + 0.0653 phosphatidylethanolamine (i-C16:0) + 0.0271 phosphatidylethanolamine (n-C16:0) + 0.1325 phosphatidylethanolamine (i-C17:0) + 0.0924 phosphatidylethanolamine (a-C17:0) + 0.0035 phosphatidylethanolamine (n-C17:0) + 0.0236 phosphatidylethanolamine (i-C18:0) + 0.0045 phosphatidylethanolamine (n-C18:0) + 0.001 phosphatidylethanolamine (i-C19:0) + 0.002 phosphatidylethanolamine (a-C19:0) + 0.0064 Diphosphatidylglycerol (i-C14:0) + 0.0008 Diphosphatidylglycerol (n-C14:0) + 0.0337 Diphosphatidylglycerol (i-C15:0) + 0.0767 Diphosphatidylglycerol (a-C15:0) + 0.0008 Diphosphatidylglycerol (n-C15:0) + 0.0522 Diphosphatidylglycerol (i-C16:0) + 0.0217 Diphosphatidylglycerol (n-C16:0) + 0.106 Diphosphatidylglycerol (i-C17:0) + 0.0739 Diphosphatidylglycerol (a-C17:0) + 0.0028 Diphosphatidylglycerol (n-C17:0) + 0.0189 Diphosphatidylglycerol (i-C18:0) + 0.0036 Diphosphatidylglycerol (n-C18:0) + 0.0008 Diphosphatidylglycerol (i-C19:0) + 0.0016 Diphosphatidylglycerol (a-C19:0) => Lipids in R. marinus | cytosol | - | - | -
CAROT_RMAR: Carotenoids | 0.033 (all-E, 2'S)-2'-hydroxy-1'-(beta-D-glucopyranosyloxy)-3',4'-didehydro-1',2'-dihydro-beta,psi-caroten-4-one + 0.051 (all-E, 2'S)-2'-hydroxy-1'-(6-O-acyl-beta-D-glucopyranosyloxy)-3',4'-didehydro-1',2'-dihydro-beta,psi-caroten-4-one + 0.006 (all-E, 2'S)-2'-hydroxy-1'-(6-O-acyl-beta-D-glucopyranosyloxy)-3',4'-didehydro-1',2'-dihydro-beta,psi-caroten-4-one + 0.073 (all-E, 2'S)-2'-hydroxy-1'-(6-O-acyl-beta-D-glucopyranosyloxy)-3',4'-didehydro-1',2'-dihydro-beta,psi-caroten-4-one + 0.09 (all-E, 2'S)-2'-hydroxy-1'-(6-O-acyl-beta-D-glucopyranosyloxy)-3',4'-didehydro-1',2'-dihydro-beta,psi-caroten-4-one + 0.045 (all-E, 2'S)-2'-hydroxy-1'-(6-O-acyl-beta-D-glucopyranosyloxy)-3',4'-didehydro-1',2'-dihydro-beta,psi-caroten-4-one + 0.023 (all-E, 2'S)-2'-hydroxy-1'-(6-O-acyl-beta-D-glucopyranosyloxy)-3',4'-didehydro-1',2'-dihydro-beta,psi-caroten-4-one + 0.056 (all-E, 2'S)-2'-hydroxy-1'-(6-O-acyl-beta-D-glucopyranosyloxy)-3',4'-didehydro-1',2'-dihydro-beta,psi-caroten-4-one + 0.107 (all-E, 2'S)-2'-hydroxy-1'-(6-O-acyl-beta-D-glucopyranosyloxy)-3',4'-didehydro-1',2'-dihydro-beta,psi-caroten-4-one + 0.006 (all-E, 2'S)-2'-hydroxy-1'-(6-O-acyl-beta-D-glucopyranosyloxy)-3',4'-didehydro-1',2'-dihydro-beta,psi-caroten-4-one + 0.04 (all-E, 2'S)-2'-hydroxy-1'-(6-O-acyl-beta-D-glucopyranosyloxy)-3',4'-didehydro-1',2'-dihydro-beta,psi-caroten-4-one + 0.034 (all-E, 2'S)-2'-hydroxy-1'-(6-O-acyl-beta-D-glucopyranosyloxy)-3',4'-didehydro-1',2'-dihydro-beta,psi-caroten-4-one + 0.006 (all-E, 2'S)-2'-hydroxy-1'-(6-O-acyl-beta-D-glucopyranosyloxy)-3',4'-didehydro-1',2'-dihydro-beta,psi-caroten-4-one + 0.017 (all-E, 2'S)-2'-hydroxy-1'-(6-O-acyl-beta-D-glucopyranosyloxy)-3',4'-didehydro-1',2'-dihydro-beta,psi-caroten-4-one + 0.025 (all-E)-1'-(beta-D-glucopyranosyloxy)-3',4'-didehydro-1',2'-dihydro-beta,psi-caroten-4-one + 0.035 (all-E)-1'-(6-O-acyl-beta-D-glucopyranosyloxy)-3',4'-didehydro-1',2'-dihydro-beta,psi-caroten-4-one + 0.004 (all-E)-1'-(6-O-acyl-beta-D-glucopyranosyloxy)-3',4'-didehydro-1',2'-dihydro-beta,psi-caroten-4-one + 0.062 (all-E)-1'-(6-O-acyl-beta-D-glucopyranosyloxy)-3',4'-didehydro-1',2'-dihydro-beta,psi-caroten-4-one + 0.07 (all-E)-1'-(6-O-acyl-beta-D-glucopyranosyloxy)-3',4'-didehydro-1',2'-dihydro-beta,psi-caroten-4-one + 0.023 (all-E)-1'-(6-O-acyl-beta-D-glucopyranosyloxy)-3',4'-didehydro-1',2'-dihydro-beta,psi-caroten-4-one + 0.016 (all-E)-1'-(6-O-acyl-beta-D-glucopyranosyloxy)-3',4'-didehydro-1',2'-dihydro-beta,psi-caroten-4-one + 0.039 (all-E)-1'-(6-O-acyl-beta-D-glucopyranosyloxy)-3',4'-didehydro-1',2'-dihydro-beta,psi-caroten-4-one + 0.074 (all-E)-1'-(6-O-acyl-beta-D-glucopyranosyloxy)-3',4'-didehydro-1',2'-dihydro-beta,psi-caroten-4-one + 0.004 (all-E)-1'-(6-O-acyl-beta-D-glucopyranosyloxy)-3',4'-didehydro-1',2'-dihydro-beta,psi-caroten-4-one + 0.019 (all-E)-1'-(6-O-acyl-beta-D-glucopyranosyloxy)-3',4'-didehydro-1',2'-dihydro-beta,psi-caroten-4-one + 0.023 (all-E)-1'-(6-O-acyl-beta-D-glucopyranosyloxy)-3',4'-didehydro-1',2'-dihydro-beta,psi-caroten-4-one + 0.004 (all-E)-1'-(6-O-acyl-beta-D-glucopyranosyloxy)-3',4'-didehydro-1',2'-dihydro-beta,psi-caroten-4-one + 0.012 (all-E)-1'-(6-O-acyl-beta-D-glucopyranosyloxy)-3',4'-didehydro-1',2'-dihydro-beta,psi-caroten-4-one + 0.004 (all-E)-1'-(6-O-acyl-beta-D-glucopyranosyloxy)-3',4'-didehydro-1',2'-dihydro-beta,psi-caroten-4-one => Carotenoids in R. marinus | cytosol | - | - | -
POLAM_RMAR: Polyamines | 0.0102 Putrescine + 0.0102 Cadaverine + 0.533 Spermidine + 0.3046 Spermine + 0.0406 Thermopentamine + 0.0254 N4-Aminopropylspermidine + 0.0761 N4-bis(aminopropyl)spermidine => Polyamines in R. marinus | cytosol | - | - | -
BTNtex: Biotin transport via diffusion (extracellular) | Biotin [extracellular space] <=> Biotin [periplasm] | several | - | - | -
BTNtpp: Biotin import | Biotin [periplasm] => Biotin [cytosol] | several | - | - | -
SOL: Soluble pool | 0.00028 Acetyl-CoA + 0.00017 CoA + 0.0001 Succinyl-CoA + 3e-05 Malonyl-CoA + 0.00179 NAD+ + 4e-05 NADH + 0.00011 NADP+ + 0.00034 NADPH + 6e-05 Undecaprenyl diphosphate + 0.00022 10-Formyltetrahydrofolate + 0.00022 5,6,7,8-Tetrahydrofolate + 0.00022 5,10-Methylenetetrahydrofolate + 0.00022 5-Methyltetrahydrofolate + 0.00022 chorismate + 0.00022 Reduced glutathione + 0.00022 Adenosylcobalamin + 0.00022 Heme A + 0.00022 Heme O + 0.00022 Protoheme + 0.00022 Riboflavin + 0.00022 FAD + 0.00022 Siroheme + 0.00022 Biotin + 0.00022 Pyridoxal 5'-phosphate => Soluble pool | cytosol | - | - | -
XYLabc: D-xylose transport via ABC system | D-Xylose [extracellular space] + ATP [cytosol] + H2O [cytosol] => ADP [cytosol] + H+ [cytosol] + Phosphate [cytosol] + D-Xylose [cytosol] | several | - | - | -
PROt4: Na+/Proline-L symporter | L-Proline [extracellular space] + Sodium [extracellular space] => Sodium [cytosol] + L-Proline [cytosol] | several | - | peg.2631 [RMAR_RS02355] or peg.487 [RMAR_RS02455] or RMAR_RS03190 or RMAR_RS03670 or RMAR_RS06105 or RMAR_RS07460 or RMAR_RS09510 or RMAR_RS11200 or RMAR_RS11900 or peg.2413 [RMAR_RS11920] or RMAR_RS12190 or peg.467 [RMAR_RS13025] | -
ALAt4: Alanine-Sodium symporter | L-Alanine [extracellular space] + Sodium [extracellular space] => L-Alanine [cytosol] + Sodium [cytosol] | several | - | RMAR_RS08205 | -
GNTt: gluconate transport via proton symport | gnt [extracellular space] + H+ [extracellular space] <=> H+ [cytosol] + Gluconate [cytosol] | several | - | RMAR_RS02780 | -

Genes: peg.487, peg.2631, peg.2413, peg.467, peg.1818, peg.2075, peg.1134, peg.899, peg.892, peg.1900, peg.577, peg.893, peg.1369, peg.900, peg.2772, peg.1135, peg.2653, peg.1734, peg.2654, peg.891, 1133, peg.1139, peg.1146, peg.1147, peg.1148, peg.1149, peg.1154, peg.1155, peg.1156, peg.1157, peg.1158, peg.1161, peg.1873, peg.1887, peg.1377, peg.575, peg.574, peg.572, peg.2773, peg.2768, peg.2777, peg.1889, peg.2135, peg.834, RMAR_RS03190, RMAR_RS03670, RMAR_RS06105, RMAR_RS07460, RMAR_RS09510, RMAR_RS11200, RMAR_RS11900, RMAR_RS12190, RMAR_RS08205, RMAR_RS02780